Metabolic pathways - Pseudomonas rhizosphaerae (part 3 of 8)
KEGG pathway prh01100
Organism: Pseudomonas rhizosphaerae (Prokaryotes > Bacteria > other Gammaproteobacteria > Pseudomonas)
The steps and any description are KEGG's general ones. This genome's genes are matched to them by orthology.

PreQ1 biosynthesis, GTP => 7-Aminomethyl-7-deazaguanine (module M00988, complete in this genome)
Step 2: Formamidopyrimidine nucleoside triphosphate <=> 2,5-Diaminopyrimidine nucleoside triphosphate. Formamidopyrimidine nucleoside triphosphate + H2O <=> 2,5-Diaminopyrimidine nucleoside triphosphate + Formate (R05046, EC 3.5.4.16). Catalysed by GTP cyclohydrolase IA: LT40_01265.
Step 3: 2,5-Diaminopyrimidine nucleoside triphosphate <=> 2,5-Diamino-6-(5'-triphosphoryl-3',4'-trihydroxy-2'-oxopentyl)-amino-4-oxopyrimidine (R05048, EC 3.5.4.16). Catalysed by GTP cyclohydrolase IA: LT40_01265.
Step 4: 2,5-Diamino-6-(5'-triphosphoryl-3',4'-trihydroxy-2'-oxopentyl)-amino-4-oxopyrimidine <=> 7,8-Dihydroneopterin 3'-triphosphate. 7,8-Dihydroneopterin 3'-triphosphate + H2O <=> 2,5-Diamino-6-(5'-triphosphoryl-3',4'-trihydroxy-2'-oxopentyl)-amino-4-oxopyrimidine (R04639, EC 3.5.4.16). Catalysed by GTP cyclohydrolase IA: LT40_01265.
Step 5: 7,8-Dihydroneopterin 3'-triphosphate <=> 6-Carboxy-5,6,7,8-tetrahydropterin. 7,8-Dihydroneopterin 3'-triphosphate + H2O <=> 6-Carboxy-5,6,7,8-tetrahydropterin + Acetaldehyde + Triphosphate (R09959, EC 4.1.2.50). Catalysed by 6-pyruvoyltetrahydropterin/6-carboxytetrahydropterin synthase: LT40_12940.
Step 6: 6-Carboxy-5,6,7,8-tetrahydropterin <=> 7-Carboxy-7-carbaguanine. 6-Carboxy-5,6,7,8-tetrahydropterin <=> 7-Carboxy-7-carbaguanine + Ammonia (R10002, EC 4.3.99.3). Catalysed by 7-carboxy-7-deazaguanine synthase: LT40_05040.
Step 7: 7-Carboxy-7-carbaguanine <=> 7-Cyano-7-carbaguanine. 2 ATP + Ammonia + 7-Carboxy-7-carbaguanine <=> 2 AMP + 2 Diphosphate + 7-Cyano-7-carbaguanine (R09978, EC 6.3.4.20). Catalysed by 7-cyano-7-deazaguanine synthase: LT40_05045.
Step 8: 7-Cyano-7-carbaguanine <=> 7-Aminomethyl-7-carbaguanine. 7-Aminomethyl-7-carbaguanine + 2 NADP+ <=> 7-Cyano-7-carbaguanine + 2 NADPH + 2 H+ (R07605, EC 1.7.1.13). Catalysed by 7-cyano-7-deazaguanine reductase: LT40_12315.

Methylcitrate cycle (module M00982, complete in this genome)
Step 1: Oxaloacetate + Propanoyl-CoA <=> 2-Methylcitrate. 2-Methylcitrate + CoA <=> Propanoyl-CoA + Oxaloacetate + H2O (R00931, EC 2.3.3.5). Catalysed by 2-methylcitrate synthase: LT40_11425.
Step 2: 2-Methylcitrate <=> 2-Methyl-trans-aconitate. 2-Methylcitrate <=> 2-Methyl-trans-aconitate + H2O (R11263, EC 4.2.1.117). Catalysed by 2-methylcitrate dehydratase (2-methyl-trans-aconitate forming): LT40_11430.
Step 3: 2-Methyl-trans-aconitate <=> (Z)-But-2-ene-1,2,3-tricarboxylate (R11264, EC 5.3.3.-). Catalysed by 2-methylaconitate isomerase: LT40_11435.
Step 4: (Z)-But-2-ene-1,2,3-tricarboxylate <=> (2S,3R)-3-Hydroxybutane-1,2,3-tricarboxylate. (2S,3R)-3-Hydroxybutane-1,2,3-tricarboxylate <=> (Z)-But-2-ene-1,2,3-tricarboxylate + H2O (R04425, EC 4.2.1.99). Catalysed by aconitate hydratase 2 / 2-methylisocitrate dehydratase: LT40_06085; aconitate hydratase A / 2-methylisocitrate dehydratase: LT40_06910.
Step 5: (2S,3R)-3-Hydroxybutane-1,2,3-tricarboxylate <=> Succinate. (2S,3R)-3-Hydroxybutane-1,2,3-tricarboxylate <=> Pyruvate + Succinate (R00409, EC 4.1.3.30). Catalysed by isocitrate/methylisocitrate lyase: LT40_11575; methylisocitrate lyase: prpB (LT40_11420).
Step 6: Succinate <=> Fumarate. Reaction R02164 (sdhA, sdhB, LT40_12845, LT40_12840), as in step 8 of module M00009.
Step 7: Fumarate <=> (S)-Malate. Reaction R01082 (LT40_04780, aspA, LT40_06130), as in step 9 of module M00009.
Step 8: (S)-Malate <=> Oxaloacetate. Reaction R00361 (LT40_12800, LT40_20245), as in step 10 of module M00009.

Shikimate pathway, phosphoenolpyruvate + erythrose-4P => chorismate (module M00022, complete in this genome)
Step 1: Phosphoenolpyruvate + D-Erythrose 4-phosphate <=> 2-Dehydro-3-deoxy-D-arabino-heptonate 7-phosphate. Phosphoenolpyruvate + D-Erythrose 4-phosphate + H2O <=> 2-Dehydro-3-deoxy-D-arabino-heptonate 7-phosphate + Orthophosphate (R01826, EC 2.5.1.54). Catalysed by 3-deoxy-7-phosphoheptulonate synthase: LT40_01885, LT40_12480.
Step 2: 2-Dehydro-3-deoxy-D-arabino-heptonate 7-phosphate <=> 3-Dehydroquinate. 2-Dehydro-3-deoxy-D-arabino-heptonate 7-phosphate <=> 3-Dehydroquinate + Orthophosphate (R03083, EC 4.2.3.4). Catalysed by 3-dehydroquinate synthase: LT40_14460.
Step 3: 3-Dehydroquinate <=> 3-Dehydroshikimate. 3-Dehydroquinate <=> 3-Dehydroshikimate + H2O (R03084, EC 4.2.1.10). Catalysed by 3-dehydroquinate dehydratase II: LT40_10555.
Step 4: 3-Dehydroshikimate <=> Shikimate. Shikimate + NADP+ <=> 3-Dehydroshikimate + NADPH + H+ (R02413, EC 1.1.1.25). Catalysed by shikimate dehydrogenase: LT40_02840, aroE (LT40_16200).
Step 5: Shikimate <=> Shikimate 3-phosphate. ATP + Shikimate <=> ADP + Shikimate 3-phosphate (R02412, EC 2.7.1.71). Catalysed by shikimate kinase: LT40_14465.
Step 6: Shikimate 3-phosphate <=> 5-O-(1-Carboxyvinyl)-3-phosphoshikimate. Phosphoenolpyruvate + Shikimate 3-phosphate <=> Orthophosphate + 5-O-(1-Carboxyvinyl)-3-phosphoshikimate (R03460, EC 2.5.1.19). Catalysed by cyclohexadieny/prephenate dehydrogenase / 3-phosphoshikimate 1-carboxyvinyltransferase: LT40_06215.
Step 7: 5-O-(1-Carboxyvinyl)-3-phosphoshikimate <=> Chorismate. 5-O-(1-Carboxyvinyl)-3-phosphoshikimate <=> Chorismate + Orthophosphate (R01714, EC 4.2.3.5). Catalysed by chorismate synthase: LT40_01300.

Pyridoxal phosphate biosynthesis, erythrose-4P => pyridoxal-P (module M00124, complete in this genome)
Step 1: D-Erythrose 4-phosphate <=> 4-Phospho-D-erythronate. D-Erythrose 4-phosphate + NAD+ + H2O <=> 4-Phospho-D-erythronate + NADH + H+ (R01825, EC 1.2.1.72). Catalysed by D-erythrose 4-phosphate dehydrogenase: gapA (LT40_17620).
Step 2: 4-Phospho-D-erythronate <=> 2-Oxo-3-hydroxy-4-phosphobutanoate. 4-Phospho-D-erythronate + NAD+ <=> 2-Oxo-3-hydroxy-4-phosphobutanoate + NADH + H+ (R04210, EC 1.1.1.290). Catalysed by erythronate-4-phosphate dehydrogenase: LT40_06095.
Step 3: 2-Oxo-3-hydroxy-4-phosphobutanoate <=> O-Phospho-4-hydroxy-L-threonine. O-Phospho-4-hydroxy-L-threonine + 2-Oxoglutarate <=> 2-Oxo-3-hydroxy-4-phosphobutanoate + L-Glutamate (R05085, EC 2.6.1.52). Catalysed by phosphoserine aminotransferase: LT40_06200.
Step 4: O-Phospho-4-hydroxy-L-threonine <=> 2-Amino-3-oxo-4-phosphonooxybutyrate. O-Phospho-4-hydroxy-L-threonine + NAD+ <=> 2-Amino-3-oxo-4-phosphonooxybutyrate + NADH + H+ (R05681, EC 1.1.1.262). Catalysed by 4-hydroxythreonine-4-phosphate dehydrogenase: LT40_18395.
Step 5: 2-Amino-3-oxo-4-phosphonooxybutyrate <=> 3-Amino-2-oxopropyl phosphate. 2-Amino-3-oxo-4-phosphonooxybutyrate <=> 3-Amino-2-oxopropyl phosphate + CO2 (R07406, EC 1.1.1.262). Catalysed by 4-hydroxythreonine-4-phosphate dehydrogenase: LT40_18395.
Step 6: 3-Amino-2-oxopropyl phosphate <=> Pyridoxine phosphate. 3-Amino-2-oxopropyl phosphate + 1-Deoxy-D-xylulose 5-phosphate <=> Pyridoxine phosphate + Orthophosphate + 2 H2O (R05838, EC 2.6.99.2). Catalysed by pyridoxine 5-phosphate synthase: LT40_04700.
Step 7: Pyridoxine phosphate <=> Pyridoxal phosphate. Pyridoxine phosphate + Oxygen <=> Hydrogen peroxide + Pyridoxal phosphate (R00278, EC 1.4.3.5). Catalysed by pyridoxamine 5'-phosphate oxidase: LT40_00845.

Betaine degradation, bacteria, betaine => pyruvate (module M00975, complete in this genome)
Step 1: Betaine <=> N,N-Dimethylglycine. Betaine + NADH + H+ + Oxygen <=> N,N-Dimethylglycine + NAD+ + Formaldehyde + H2O (R13016, EC 1.14.13.251). Catalysed by glycine betaine monooxygenase A: LT40_07185, LT40_17845; glycine betaine monooxygenase B: LT40_17850.
Step 2: N,N-Dimethylglycine <=> Sarcosine. N,N-Dimethylglycine + 2 Oxidized ferredoxin + H2O <=> Sarcosine + Formaldehyde + 2 Reduced ferredoxin + 2 H+ (R13028, EC 1.5.7.3). Catalysed by N,N-dimethylglycine/sarcosine dehydrogenase: LT40_17800; N,N-dimethylglycine/sarcosine dehydrogenase ferredoxin subunit: LT40_17805; N,N-dimethylglycine/sarcosine catabolism electron transfer flavoprotein subunit alpha: LT40_17810; N,N-dimethylglycine/sarcosine catabolism electron transfer flavoprotein subunit beta: LT40_17815.
Step 3: Sarcosine <=> Glycine. Sarcosine + H2O + Oxygen <=> Glycine + Formaldehyde + Hydrogen peroxide (R00610, EC 1.5.3.1). Catalysed by sarcosine oxidase, subunit alpha: LT40_14415; sarcosine oxidase, subunit beta: LT40_14425; sarcosine oxidase, subunit delta: LT40_14420; sarcosine oxidase, subunit gamma: LT40_14410. Alternatively: Sarcosine + Tetrahydrofolate + Oxygen <=> Glycine + 5,10-Methylenetetrahydrofolate + Hydrogen peroxide (R12967, EC 1.5.3.24). Catalysed by sarcosine oxidase, subunit alpha: LT40_14415; sarcosine oxidase, subunit beta: LT40_14425; sarcosine oxidase, subunit delta: LT40_14420; sarcosine oxidase, subunit gamma: LT40_14410. Alternatively: Sarcosine + 2 Oxidized ferredoxin + H2O <=> Glycine + Formaldehyde + 2 Reduced ferredoxin + 2 H+ (R13029, EC 1.5.7.3). Catalysed by N,N-dimethylglycine/sarcosine dehydrogenase: LT40_17800; N,N-dimethylglycine/sarcosine dehydrogenase ferredoxin subunit: LT40_17805; N,N-dimethylglycine/sarcosine catabolism electron transfer flavoprotein subunit alpha: LT40_17810; N,N-dimethylglycine/sarcosine catabolism electron transfer flavoprotein subunit beta: LT40_17815.
Step 4: Glycine <=> L-Serine. 5,10-Methylenetetrahydrofolate + Glycine + H2O <=> Tetrahydrofolate + L-Serine (R00945, EC 2.1.2.1). Catalysed by glycine hydroxymethyltransferase: glyA (LT40_14430), glyA (LT40_19665).
Step 5: L-Serine <=> Pyruvate. L-Serine <=> Pyruvate + Ammonia (R00220, EC 4.3.1.17, 4.3.1.19). Catalysed by L-serine dehydratase: LT40_13530; threonine dehydratase: LT40_15535.

UDP-MurNAc biosynthesis, Fru-6P => UDP-MurNAc (module M00995, complete in this genome)
Step 1: D-Fructose 6-phosphate <=> D-Glucosamine 6-phosphate. L-Glutamine + D-Fructose 6-phosphate <=> L-Glutamate + D-Glucosamine 6-phosphate (R00768, EC 2.6.1.16). Catalysed by glutamine---fructose-6-phosphate transaminase (isomerizing): LT40_16415.
Step 2: D-Glucosamine 6-phosphate <=> alpha-D-Glucosamine 1-phosphate. alpha-D-Glucosamine 1-phosphate <=> D-Glucosamine 6-phosphate (R02060, EC 5.4.2.10). Catalysed by phosphoglucosamine mutase: glmM (LT40_13170).
Step 3: alpha-D-Glucosamine 1-phosphate <=> N-Acetyl-alpha-D-glucosamine 1-phosphate. Acetyl-CoA + alpha-D-Glucosamine 1-phosphate <=> CoA + N-Acetyl-alpha-D-glucosamine 1-phosphate (R05332, EC 2.3.1.157). Catalysed by bifunctional UDP-N-acetylglucosamine pyrophosphorylase / glucosamine-1-phosphate N-acetyltransferase: LT40_08170, glmU (LT40_16405).
Step 4: N-Acetyl-alpha-D-glucosamine 1-phosphate <=> UDP-N-acetyl-alpha-D-glucosamine. UTP + N-Acetyl-alpha-D-glucosamine 1-phosphate <=> Diphosphate + UDP-N-acetyl-alpha-D-glucosamine (R00416, EC 2.7.7.23). Catalysed by bifunctional UDP-N-acetylglucosamine pyrophosphorylase / glucosamine-1-phosphate N-acetyltransferase: LT40_08170, glmU.
Step 5: UDP-N-acetyl-alpha-D-glucosamine <=> UDP-N-acetyl-3-(1-carboxyvinyl)-D-glucosamine. Phosphoenolpyruvate + UDP-N-acetyl-alpha-D-glucosamine <=> UDP-N-acetyl-3-(1-carboxyvinyl)-D-glucosamine + Orthophosphate (R00660, EC 2.5.1.7). Catalysed by UDP-N-acetylglucosamine 1-carboxyvinyltransferase: LT40_03890.
Step 6: UDP-N-acetyl-3-(1-carboxyvinyl)-D-glucosamine <=> UDP-N-acetylmuramate. UDP-N-acetylmuramate + NAD+ <=> UDP-N-acetyl-3-(1-carboxyvinyl)-D-glucosamine + NADH + H+ (R03191, EC 1.3.1.98). Catalysed by UDP-N-acetylmuramate dehydrogenase: LT40_04910. Alternatively: UDP-N-acetylmuramate + NADP+ <=> UDP-N-acetyl-3-(1-carboxyvinyl)-D-glucosamine + NADPH + H+ (R03192, EC 1.3.1.98). Catalysed by UDP-N-acetylmuramate dehydrogenase: LT40_04910.

Tryptophan biosynthesis, chorismate => tryptophan (module M00023, complete in this genome)
Step 1: Chorismate <=> Anthranilate. Chorismate + Ammonia <=> Anthranilate + Pyruvate + H2O (R00985, EC 4.1.3.27). Catalysed by anthranilate synthase component I: LT40_18470; anthranilate synthase component II: LT40_18475. Alternatively: Chorismate + L-Glutamine <=> Anthranilate + Pyruvate + L-Glutamate (R00986, EC 4.1.3.27). Catalysed by anthranilate synthase component I: LT40_18470; anthranilate synthase component II: LT40_18475.
Step 2: Anthranilate <=> N-(5-Phospho-D-ribosyl)anthranilate. N-(5-Phospho-D-ribosyl)anthranilate + Diphosphate <=> Anthranilate + 5-Phospho-alpha-D-ribose 1-diphosphate (R01073, EC 2.4.2.18). Catalysed by anthranilate phosphoribosyltransferase: trpD (LT40_18480).
Step 3: N-(5-Phospho-D-ribosyl)anthranilate <=> 1-(2-Carboxyphenylamino)-1-deoxy-D-ribulose 5-phosphate (R03509, EC 5.3.1.24). Catalysed by phosphoribosylanthranilate isomerase: LT40_00975.
Step 4: 1-(2-Carboxyphenylamino)-1-deoxy-D-ribulose 5-phosphate <=> Indoleglycerol phosphate. 1-(2-Carboxyphenylamino)-1-deoxy-D-ribulose 5-phosphate <=> Indoleglycerol phosphate + CO2 + H2O (R03508, EC 4.1.1.48). Catalysed by indole-3-glycerol phosphate synthase: trpC (LT40_18485).
Step 5: Indoleglycerol phosphate <=> L-Tryptophan. L-Serine + Indoleglycerol phosphate <=> L-Tryptophan + D-Glyceraldehyde 3-phosphate + H2O (R02722, EC 4.2.1.20). Catalysed by tryptophan synthase alpha chain: trpA (LT40_16175); tryptophan synthase beta chain: LT40_16170.

Ornithine biosynthesis, glutamate => ornithine (module M00028, complete in this genome)
Step 1: L-Glutamate <=> N-Acetyl-L-glutamate. Acetyl-CoA + L-Glutamate <=> CoA + N-Acetyl-L-glutamate (R00259, EC 2.3.1.1). Catalysed by glutamate N-acetyltransferase / amino-acid N-acetyltransferase: argJ (LT40_04145); amino-acid N-acetyltransferase: LT40_17440.
Step 2: N-Acetyl-L-glutamate <=> N-Acetyl-L-glutamate 5-phosphate. ATP + N-Acetyl-L-glutamate <=> ADP + N-Acetyl-L-glutamate 5-phosphate (R02649, EC 2.7.2.8). Catalysed by acetylglutamate kinase: LT40_16790.
Step 3: N-Acetyl-L-glutamate 5-phosphate <=> N-Acetyl-L-glutamate 5-semialdehyde. N-Acetyl-L-glutamate 5-semialdehyde + Orthophosphate + NADP+ <=> N-Acetyl-L-glutamate 5-phosphate + NADPH + H+ (R03443, EC 1.2.1.38). Catalysed by N-acetyl-gamma-glutamyl-phosphate reductase: LT40_18525.
Step 4: N-Acetyl-L-glutamate 5-semialdehyde <=> N-Acetylornithine. N-Acetylornithine + 2-Oxoglutarate <=> N-Acetyl-L-glutamate 5-semialdehyde + L-Glutamate (R02283, EC 2.6.1.11). Catalysed by acetylornithine/N-succinyldiaminopimelate aminotransferase: LT40_14150.
Step 5: N-Acetylornithine <=> L-Ornithine. N-Acetylornithine + H2O <=> Acetate + L-Ornithine (R00669, EC 3.5.1.16). Catalysed by acetylornithine deacetylase: LT40_03505, LT40_10640, LT40_17435. Alternatively: N-Acetylornithine + L-Glutamate <=> L-Ornithine + N-Acetyl-L-glutamate (R02282, EC 2.3.1.35). Catalysed by glutamate N-acetyltransferase / amino-acid N-acetyltransferase: argJ.

Threonine biosynthesis, aspartate => homoserine => threonine (module M00018, complete in this genome)
Step 1: L-Aspartate <=> 4-Phospho-L-aspartate. Reaction R00480 (LT40_01140), as in step 1 of module M00016.
Step 2: 4-Phospho-L-aspartate <=> L-Aspartate 4-semialdehyde. Reaction R02291 (LT40_05645), as in step 2 of module M00016.
Step 3: L-Aspartate 4-semialdehyde <=> L-Homoserine. L-Homoserine + NAD+ <=> L-Aspartate 4-semialdehyde + NADH + H+ (R01773, EC 1.1.1.3). Catalysed by homoserine dehydrogenase: LT40_20715. Alternatively: L-Homoserine + NADP+ <=> L-Aspartate 4-semialdehyde + NADPH + H+ (R01775, EC 1.1.1.3). Catalysed by homoserine dehydrogenase: LT40_20715.
Step 4: L-Homoserine <=> O-Phospho-L-homoserine. ATP + L-Homoserine <=> ADP + O-Phospho-L-homoserine (R01771, EC 2.7.1.39). Catalysed by homoserine kinase type II: LT40_15970.
Step 5: O-Phospho-L-homoserine <=> L-Threonine. O-Phospho-L-homoserine + H2O <=> L-Threonine + Orthophosphate (R01466, EC 4.2.3.1). Catalysed by threonine synthase: LT40_20720.

Purine degradation, xanthine => urea (module M00546, complete in this genome)
Step 1: Xanthine <=> Urate. Xanthine + NAD+ + H2O <=> Urate + NADH + H+ (R02103, EC 1.17.1.4). Catalysed by xanthine dehydrogenase YagR molybdenum-binding subunit: LT40_08040, LT40_12750, LT40_19575; xanthine dehydrogenase YagS FAD-binding subunit: LT40_08045, LT40_12755, LT40_19570; xanthine dehydrogenase small subunit: LT40_09135; xanthine dehydrogenase large subunit: LT40_09130; xanthine dehydrogenase YagT iron-sulfur-binding subunit: LT40_08050, LT40_12760, LT40_19565.
Step 2: Urate <=> 5-Hydroxyisourate. Urate + NADH + H+ + Oxygen <=> 5-Hydroxyisourate + NAD+ + H2O (R09514, EC 1.14.13.113). Catalysed by FAD-dependent urate hydroxylase: LT40_12725.
Step 3: 5-Hydroxyisourate <=> 5-Hydroxy-2-oxo-4-ureido-2,5-dihydro-1H-imidazole-5-carboxylate. 5-Hydroxyisourate + H2O <=> 5-Hydroxy-2-oxo-4-ureido-2,5-dihydro-1H-imidazole-5-carboxylate (R06601, EC 3.5.2.17). Catalysed by 5-hydroxyisourate hydrolase: LT40_09900, LT40_12540.
Step 4: 5-Hydroxy-2-oxo-4-ureido-2,5-dihydro-1H-imidazole-5-carboxylate <=> (S)-Allantoin. 5-Hydroxy-2-oxo-4-ureido-2,5-dihydro-1H-imidazole-5-carboxylate <=> (S)-Allantoin + CO2 (R06604, EC 4.1.1.97). Catalysed by 2-oxo-4-hydroxy-4-carboxy-5-ureidoimidazoline decarboxylase: LT40_12550.
Step 5: (S)-Allantoin <=> Allantoate. (S)-Allantoin + H2O <=> Allantoate (R02425, EC 3.5.2.5). Catalysed by allantoinase: LT40_12545.
Step 6: Allantoate <=> Urea. Allantoate + H2O <=> (S)-Ureidoglycolate + Urea (R02422, EC 3.5.3.4). Catalysed by allantoicase: LT40_12555.

Pyrimidine deoxyribonucleotide biosynthesis, UDP => dTTP (module M00938, complete in this genome)
Step 1: UDP <=> dUDP. Reaction R02018 (LT40_04745, LT40_00065), as in step 7 of module M00053.
Step 2: dUDP <=> dUTP. Reaction R02331 (LT40_03565), as in step 8 of module M00053.
Step 3: dUTP <=> dUMP. dUTP + H2O <=> dUMP + Diphosphate (R02100, EC 3.6.1.23). Catalysed by dUTP diphosphatase: LT40_16800.
Step 4: dUMP <=> dTMP. dUMP + 5,10-Methylenetetrahydrofolate <=> Dihydrofolate + dTMP (R02101, EC 2.1.1.45). Catalysed by thymidylate synthase: thyA (LT40_15045).
Step 5: dTMP <=> dTDP. ATP + dTMP <=> ADP + dTDP (R02094, EC 2.7.4.9). Catalysed by dTMP kinase: LT40_00740.
Step 6: dTDP <=> dTTP. ATP + dTDP <=> ADP + dTTP (R02093, EC 2.7.4.6). Catalysed by nucleoside-diphosphate kinase: LT40_03565.

Adenine ribonucleotide degradation, AMP => Urate (module M00958, complete in this genome)
Step 1: AMP <=> IMP. Reaction R00181. No gene is listed for this step.
Step 2: IMP <=> Inosine. IMP + H2O <=> Inosine + Orthophosphate (R01126, EC 3.1.3.5, 3.1.3.-). Catalysed by 5'/3'-nucleotidase: LT40_00550; GMP/IMP 5'-nucleotidase: LT40_17525.
Step 3: From the substrate of step 1: AMP <=> Adenosine. AMP + H2O <=> Adenosine + Orthophosphate (R00183, EC 3.1.3.5). Catalysed by 5'/3'-nucleotidase: LT40_00550.
Step 4: Adenosine <=> Inosine. Adenosine + H2O <=> Inosine + Ammonia (R01560, EC 3.5.4.4). Catalysed by purine-nucleoside/S-methyl-5'-thioadenosine phosphorylase / adenosine deaminase: LT40_19855.
Step 5: Inosine <=> Hypoxanthine. Inosine + Orthophosphate <=> Hypoxanthine + alpha-D-Ribose 1-phosphate (R01863, EC 2.4.2.1). Catalysed by purine-nucleoside/S-methyl-5'-thioadenosine phosphorylase / adenosine deaminase: LT40_19855; purine/pyrimidine-nucleoside phosphorylase: LT40_06110.
Step 6: Hypoxanthine <=> Xanthine. Hypoxanthine + NAD+ + H2O <=> Xanthine + NADH + H+ (R01768, EC 1.17.1.4). Catalysed by xanthine dehydrogenase YagR molybdenum-binding subunit: LT40_08040, LT40_12750, LT40_19575; xanthine dehydrogenase YagS FAD-binding subunit: LT40_08045, LT40_12755, LT40_19570; xanthine dehydrogenase small subunit: LT40_09135; xanthine dehydrogenase large subunit: LT40_09130; xanthine dehydrogenase YagT iron-sulfur-binding subunit: LT40_08050, LT40_12760, LT40_19565.
Step 7: Xanthine <=> Urate. Reaction R02103 (LT40_08040, LT40_12750, LT40_19575, LT40_08045, LT40_12755, LT40_19570, LT40_09135, LT40_09130, LT40_08050, LT40_12760, LT40_19565), as in step 1 of module M00546.

Guanine ribonucleotide biosynthesis, IMP => GDP,GTP (module M00050, complete in this genome)
Step 1: IMP <=> Xanthosine 5'-phosphate. IMP + NAD+ + H2O <=> Xanthosine 5'-phosphate + NADH + H+ (R01130, EC 1.1.1.205). Catalysed by IMP dehydrogenase: LT40_20535.
Step 2: Xanthosine 5'-phosphate <=> GMP. ATP + Xanthosine 5'-phosphate + Ammonia <=> AMP + Diphosphate + GMP (R01230, EC 6.3.5.2). Catalysed by GMP synthase (glutamine-hydrolysing): LT40_14125, guaA (LT40_20540). Alternatively: ATP + Xanthosine 5'-phosphate + L-Glutamine + H2O <=> AMP + Diphosphate + GMP + L-Glutamate (R01231, EC 6.3.5.2). Catalysed by GMP synthase (glutamine-hydrolysing): LT40_14125, guaA.
Step 3: GMP <=> GDP. ATP + GMP <=> ADP + GDP (R00332, EC 2.7.4.8). Catalysed by guanylate kinase: LT40_16760.
Step 4: GDP <=> GTP. ATP + GDP <=> ADP + GTP (R00330, EC 2.7.4.6). Catalysed by nucleoside-diphosphate kinase: LT40_03565.

Pyrimidine ribonucleotide biosynthesis, UMP => UDP/UTP,CDP/CTP (module M00052, complete in this genome)
Step 1: UMP <=> UDP. ATP + UMP <=> ADP + UDP (R00158, EC 2.7.4.22). Catalysed by uridylate kinase: LT40_00420.
Step 2: UDP <=> UTP. ATP + UDP <=> ADP + UTP (R00156, EC 2.7.4.6). Catalysed by nucleoside-diphosphate kinase: LT40_03565.
Step 3: UTP <=> CTP. ATP + UTP + Ammonia <=> ADP + Orthophosphate + CTP (R00571, EC 6.3.4.2). Catalysed by CTP synthase: pyrG (LT40_00500). Alternatively: ATP + UTP + L-Glutamine + H2O <=> ADP + Orthophosphate + CTP + L-Glutamate (R00573, EC 6.3.4.2). Catalysed by CTP synthase: pyrG.
Step 4: CTP <=> CDP. ATP + CDP <=> ADP + CTP (R00570, EC 2.7.4.6). Catalysed by nucleoside-diphosphate kinase: LT40_03565.

Biotin biosynthesis, pimeloyl-ACP/CoA => biotin (module M00123, complete in this genome)
Step 1: Pimeloyl-[acyl-carrier protein] <=> 8-Amino-7-oxononanoate. Pimeloyl-[acyl-carrier protein] + L-Alanine <=> 8-Amino-7-oxononanoate + Acyl-carrier protein + CO2 (R10124, EC 2.3.1.47). Catalysed by 8-amino-7-oxononanoate synthase: LT40_14290.
Step 2: New starting compound: Pimeloyl-CoA <=> 8-Amino-7-oxononanoate. Pimeloyl-CoA + L-Alanine <=> 8-Amino-7-oxononanoate + CoA + CO2 (R03210, EC 2.3.1.47). Catalysed by 8-amino-7-oxononanoate synthase: LT40_14290.
Step 3: 8-Amino-7-oxononanoate <=> 7,8-Diaminononanoate. S-Adenosyl-L-methionine + 8-Amino-7-oxononanoate <=> S-Adenosyl-4-methylthio-2-oxobutanoate + 7,8-Diaminononanoate (R03231, EC 2.6.1.62). Catalysed by adenosylmethionine---8-amino-7-oxononanoate aminotransferase: LT40_15115.
Step 4: 7,8-Diaminononanoate <=> Dethiobiotin. ATP + 7,8-Diaminononanoate + CO2 <=> ADP + Orthophosphate + Dethiobiotin (R03182, EC 6.3.3.3). Catalysed by dethiobiotin synthetase: LT40_14305.
Step 5: Dethiobiotin <=> Biotin. Dethiobiotin + Sulfur donor + 2 S-Adenosyl-L-methionine + 2 e- + 2 H+ <=> Biotin + 2 L-Methionine + 2 5'-Deoxyadenosine (R01078, EC 2.8.1.6). Catalysed by biotin synthase: LT40_14285.

Galactonate degradation, De Ley-Doudoroff pathway, galactonate => glycerate-3P (module M00552, complete in this genome)
Step 1: D-Galactonate <=> 2-Dehydro-3-deoxy-D-galactonate. D-Galactonate <=> 2-Dehydro-3-deoxy-D-galactonate + H2O (R03033, EC 4.2.1.6). Catalysed by galactonate dehydratase: LT40_09435.
Step 2: 2-Dehydro-3-deoxy-D-galactonate <=> 2-Dehydro-3-deoxy-6-phospho-D-galactonate. ATP + 2-Dehydro-3-deoxy-D-galactonate <=> ADP + 2-Dehydro-3-deoxy-6-phospho-D-galactonate (R03387, EC 2.7.1.58). Catalysed by 2-dehydro-3-deoxygalactonokinase: LT40_09425.
Step 3: 2-Dehydro-3-deoxy-6-phospho-D-galactonate <=> D-Glyceraldehyde 3-phosphate. 2-Dehydro-3-deoxy-6-phospho-D-galactonate <=> Pyruvate + D-Glyceraldehyde 3-phosphate (R01064, EC 4.1.2.21). Catalysed by 2-dehydro-3-deoxyphosphogalactonate aldolase: LT40_09430.
Step 4: D-Glyceraldehyde 3-phosphate <=> 3-Phospho-D-glyceroyl phosphate. Reaction R01061 (gapA, LT40_07490), as in step 5 of module M00003.
Step 5: 3-Phospho-D-glyceroyl phosphate <=> 3-Phospho-D-glycerate. Reaction R01512 (LT40_17625), as in step 4 of module M00003.

Arginine succinyltransferase pathway, arginine => glutamate (module M00879, complete in this genome)
Step 1: L-Arginine <=> N2-Succinyl-L-arginine. Succinyl-CoA + L-Arginine <=> CoA + N2-Succinyl-L-arginine (R00832, EC 2.3.1.109). Catalysed by arginine N-succinyltransferase: LT40_01095, LT40_01100.
Step 2: N2-Succinyl-L-arginine <=> N2-Succinyl-L-ornithine. N2-Succinyl-L-arginine + 2 H2O <=> N2-Succinyl-L-ornithine + CO2 + 2 Ammonia (R04189, EC 3.5.3.23). Catalysed by succinylarginine dihydrolase: LT40_01110.
Step 3: N2-Succinyl-L-ornithine <=> N-Succinyl-L-glutamate 5-semialdehyde. N2-Succinyl-L-ornithine + 2-Oxoglutarate <=> N-Succinyl-L-glutamate 5-semialdehyde + L-Glutamate (R04217, EC 2.6.1.81). Catalysed by succinylornithine aminotransferase: argD (LT40_01090).
Step 4: N-Succinyl-L-glutamate 5-semialdehyde <=> N-Succinyl-L-glutamate. N-Succinyl-L-glutamate 5-semialdehyde + NAD+ + H2O <=> N-Succinyl-L-glutamate + NADH + H+ (R05049, EC 1.2.1.71). Catalysed by succinylglutamic semialdehyde dehydrogenase: astD (LT40_01105).
Step 5: N-Succinyl-L-glutamate <=> L-Glutamate. N-Succinyl-L-glutamate + H2O <=> L-Glutamate + Succinate (R00411, EC 3.5.1.96). Catalysed by succinylglutamate desuccinylase: LT40_01120.

Pyrimidine degradation, uracil => 3-hydroxypropanoate (module M00939, complete in this genome)
Step 1: Uracil <=> (Z)-3-Ureidoacrylate peracid. Uracil + Reduced FMN + Oxygen <=> (Z)-3-Ureidoacrylate peracid + FMN (R09936, EC 1.14.99.46). Catalysed by pyrimidine oxygenase: LT40_19385; flavin reductase: LT40_19405.
Step 2: (Z)-3-Ureidoacrylate peracid <=> (Z)-3-Peroxyaminoacrylate. (Z)-3-Ureidoacrylate peracid + H2O <=> (Z)-3-Peroxyaminoacrylate + Carbamate (R09947, EC 3.5.1.110). Catalysed by ureidoacrylate peracid hydrolase: LT40_19390.
Step 3: (Z)-3-Peroxyaminoacrylate <=> Aminoacrylate (R09982). Catalysed by aminoacrylate peracid reductase: LT40_19395.
Step 4: Aminoacrylate <=> 3-Oxopropanoate. Aminoacrylate + H2O <=> 3-Oxopropanoate + Ammonia (R09983, EC 3.5.1.-). Catalysed by aminoacrylate hydrolase: LT40_19400.
Step 5: 3-Oxopropanoate <=> 3-Hydroxypropanoate. 3-Hydroxypropanoate + NADP+ <=> 3-Oxopropanoate + NADPH + H+ (R09289, EC 1.1.1.-). Catalysed by 3-hydroxy acid dehydrogenase / malonic semialdehyde reductase: LT40_13915.

Adenine ribonucleotide biosynthesis, IMP => ADP,ATP (module M00049, complete in this genome)
Step 1: IMP <=> N6-(1,2-Dicarboxyethyl)-AMP. GTP + IMP + L-Aspartate <=> GDP + Orthophosphate + N6-(1,2-Dicarboxyethyl)-AMP (R01135, EC 6.3.4.4). Catalysed by adenylosuccinate synthase: LT40_14040.
Step 2: N6-(1,2-Dicarboxyethyl)-AMP <=> AMP. N6-(1,2-Dicarboxyethyl)-AMP <=> Fumarate + AMP (R01083, EC 4.3.2.2). Catalysed by adenylosuccinate lyase: LT40_11555.
Step 3: AMP <=> ADP. ATP + AMP <=> 2 ADP (R00127, EC 2.7.4.3). Catalysed by adenylate kinase: LT40_20875.
Step 4: ADP <=> ATP. ATP + NDP <=> ADP + Nucleoside triphosphate (R00331, EC 2.7.4.6). Catalysed by nucleoside-diphosphate kinase: LT40_03565.

CMP-KDO biosynthesis, ribulose-5P => CMP-KDO (module M00063, complete in this genome)
Step 1: D-Ribulose 5-phosphate <=> D-Arabinose 5-phosphate. D-Arabinose 5-phosphate <=> D-Ribulose 5-phosphate (R01530, EC 5.3.1.13). Catalysed by arabinose-5-phosphate isomerase: LT40_03855.
Step 2: D-Arabinose 5-phosphate <=> 3-Deoxy-D-manno-octulosonate 8-phosphate. 3-Deoxy-D-manno-octulosonate 8-phosphate + Orthophosphate <=> Phosphoenolpyruvate + D-Arabinose 5-phosphate + H2O (R03254, EC 2.5.1.55). Catalysed by 2-dehydro-3-deoxyphosphooctonate aldolase (KDO 8-P synthase): LT40_00505.
Step 3: 3-Deoxy-D-manno-octulosonate 8-phosphate <=> 3-Deoxy-D-manno-octulosonate. 3-Deoxy-D-manno-octulosonate 8-phosphate + H2O <=> 3-Deoxy-D-manno-octulosonate + Orthophosphate (R03350, EC 3.1.3.45). Catalysed by 3-deoxy-D-manno-octulosonate 8-phosphate phosphatase (KDO 8-P phosphatase): LT40_03850.
Step 4: 3-Deoxy-D-manno-octulosonate <=> CMP-3-deoxy-D-manno-octulosonate. CTP + 3-Deoxy-D-manno-octulosonate <=> Diphosphate + CMP-3-deoxy-D-manno-octulosonate (R03351, EC 2.7.7.38). Catalysed by 3-deoxy-manno-octulosonate cytidylyltransferase (CMP-KDO synthetase): LT40_04905.

Entner-Doudoroff pathway, glucose-6P => glyceraldehyde-3P + pyruvate (module M00008, complete in this genome)
Step 1: beta-D-Glucose 6-phosphate <=> D-Glucono-1,5-lactone 6-phosphate. Reaction R02736 (LT40_03300, LT40_11245), as in step 1 of module M00004.
Step 2: D-Glucono-1,5-lactone 6-phosphate <=> 6-Phospho-D-gluconate. Reaction R02035 (LT40_03305, LT40_01755, LT40_09835), as in step 2 of module M00004.
Step 3: 6-Phospho-D-gluconate <=> 2-Dehydro-3-deoxy-6-phospho-D-gluconate. 6-Phospho-D-gluconate <=> 2-Dehydro-3-deoxy-6-phospho-D-gluconate + H2O (R02036, EC 4.2.1.12). Catalysed by phosphogluconate dehydratase: LT40_03250.
Step 4: 2-Dehydro-3-deoxy-6-phospho-D-gluconate <=> D-Glyceraldehyde 3-phosphate + Pyruvate (R05605, EC 4.1.2.14). Catalysed by 2-dehydro-3-deoxyphosphogluconate aldolase / (4S)-4-hydroxy-2-oxoglutarate aldolase: LT40_03310.

Assimilatory sulfate reduction, sulfate => H2S (module M00176, complete in this genome)
Step 1: Sulfate <=> Adenylyl sulfate. ATP + Sulfate <=> Diphosphate + Adenylyl sulfate (R00529, EC 2.7.7.4). Catalysed by bifunctional enzyme CysN/CysC: LT40_03930; sulfate adenylyltransferase subunit 2: LT40_03925.
Step 2: Adenylyl sulfate <=> 3'-Phosphoadenylyl sulfate. ATP + Adenylyl sulfate <=> ADP + 3'-Phosphoadenylyl sulfate (R00509, EC 2.7.1.25). Catalysed by bifunctional enzyme CysN/CysC: LT40_03930.
Step 3: 3'-Phosphoadenylyl sulfate <=> Sulfite. Thioredoxin + 3'-Phosphoadenylyl sulfate <=> Thioredoxin disulfide + Sulfite + Adenosine 3',5'-bisphosphate (R02021, EC 1.8.4.8). Catalysed by phosphoadenosine phosphosulfate reductase: LT40_01900.
Step 4: Sulfite <=> Hydrogen sulfide. Hydrogen sulfide + 3 NADP+ + 3 H2O <=> Sulfite + 3 NADPH + 3 H+ (R00858, EC 1.8.1.2). Catalysed by sulfite reductase (NADPH) flavoprotein alpha-component: LT40_05730, LT40_20065; sulfite reductase (NADPH) hemoprotein beta-component: LT40_09515.

Glycine cleavage system (module M00621, complete in this genome)
Step 1: Glycine + Lipoylprotein <=> [Protein]-S8-aminomethyldihydrolipoyllysine + CO2 (R03425, EC 1.4.4.2). Catalysed by glycine cleavage system P protein (glycine dehydrogenase): LT40_03205.
Step 2: [Protein]-S8-aminomethyldihydrolipoyllysine + Tetrahydrofolate <=> Dihydrolipoylprotein + 5,10-Methylenetetrahydrofolate + Ammonia (R04125, EC 2.1.2.10). Catalysed by glycine cleavage system T protein (aminomethyltransferase): gcvT (LT40_03200), LT40_17240.
Step 3: Dihydrolipoylprotein <=> Lipoylprotein. Dihydrolipoylprotein + NAD+ <=> Lipoylprotein + NADH + H+ (R03815, EC 1.8.1.4). Catalysed by dihydrolipoyl dehydrogenase: LT40_12815.
Step 4: From the substrate of step 2: Glycine + Tetrahydrofolate <=> Ammonia + 5,10-Methylenetetrahydrofolate. Glycine + Tetrahydrofolate + NAD+ <=> 5,10-Methylenetetrahydrofolate + Ammonia + CO2 + NADH + H+ (R01221, EC 1.4.1.27). Catalysed by glycine cleavage system P protein (glycine dehydrogenase): LT40_03205; dihydrolipoyl dehydrogenase: LT40_12815; glycine cleavage system T protein (aminomethyltransferase): gcvT, LT40_17240; glycine cleavage system H protein: LT40_03210, LT40_17245.

Leucine biosynthesis, 2-oxoisovalerate => 2-oxoisocaproate (module M00432, complete in this genome)
Step 1: 3-Methyl-2-oxobutanoic acid + Acetyl-CoA <=> alpha-Isopropylmalate. alpha-Isopropylmalate + CoA <=> Acetyl-CoA + 3-Methyl-2-oxobutanoic acid + H2O (R01213, EC 2.3.3.13). Catalysed by 2-isopropylmalate synthase: LT40_03620.
Step 2: alpha-Isopropylmalate => (2R,3S)-3-Isopropylmalate. alpha-Isopropylmalate <=> 2-Isopropylmaleate + H2O (R03968, EC 4.2.1.33). Catalysed by 3-isopropylmalate/(R)-2-methylmalate dehydratase large subunit: LT40_05625; 3-isopropylmalate/(R)-2-methylmalate dehydratase small subunit: LT40_05630. Then: (2R,3S)-3-Isopropylmalate <=> 2-Isopropylmaleate + H2O (R04001, EC 4.2.1.33). Catalysed by 3-isopropylmalate/(R)-2-methylmalate dehydratase large subunit: LT40_05625; 3-isopropylmalate/(R)-2-methylmalate dehydratase small subunit: LT40_05630.
Step 3: (2R,3S)-3-Isopropylmalate <=> 4-Methyl-2-oxopentanoate. (2R,3S)-3-Isopropylmalate + NAD+ <=> (2S)-2-Isopropyl-3-oxosuccinate + NADH + H+ (R04426, EC 1.1.1.85). Catalysed by 3-isopropylmalate dehydrogenase: LT40_05640. Then: 4-Methyl-2-oxopentanoate + CO2 <=> (2S)-2-Isopropyl-3-oxosuccinate (R01652). Non-enzymatic.
